# Cardiolipin Biosynthesis CL(i-14:0/i-14:0/i-17:0/i-13:0) (SMP0062496, PW063448)

Organism: Homo sapiens
Category: Disease

## Description
Cardiolipin (CL) is an important component of the inner mitochondrial membrane where it constitutes about 20% of the total lipid composition. It is essential for the optimal function of numerous enzymes that are involved in mitochondrial energy metabolism. (Wikipedia) Cardiolipin biosynthesis occurs mainly in the mitochondria, but there also exists an alternative synthesis route for CDP-diacylglycerol that takes place in the endoplasmic reticulum. This second route may supplement this pathway. All membrane-localized enzymes are coloured dark green in the image. First, dihydroxyacetone phosphate (or glycerone phosphate) from glycolysis is used by the cytosolic enzyme glycerol-3-phosphate dehydrogenase [NAD(+)] to synthesize sn-glycerol 3-phosphate. Second, the mitochondrial outer membrane enzyme glycerol-3-phosphate acyltransferase esterifies an acyl-group to the sn-1 position of sn-glycerol 3-phosphate to form 1-acyl-sn-glycerol 3-phosphate (lysophosphatidic acid or LPA). Third, the enzyme 1-acyl-sn-glycerol-3-phosphate acyltransferase converts LPA into phosphatidic acid (PA or 1,2-diacyl-sn-glycerol 3-phosphate) by esterifying an acyl-group to the sn-2 position of the glycerol backbone. PA is then transferred to the inner mitochondrial membrane to continue cardiolipin synthesis. Fourth, magnesium-dependent phosphatidate cytidylyltransferase catalyzes the conversion of PA into CDP-diacylglycerol. Fifth, CDP-diacylglycerol--glycerol-3-phosphate 3-phosphatidyltransferase synthesizes phosphatidylglycerophosphate (PGP). Sixth, phosphatidylglycerophosphatase and protein-tyrosine phosphatase dephosphorylates PGP to form phosphatidylglycerol (PG). Last, cardiolipin synthase catalyzes the synthesis of cardiolipin by transferring a phosphatidyl group from a second CDP-diacylglycerol to PG. It requires a divalent metal cation cofactor. Newly synthesized cardiolipins undergo remodeling, a process carried out by the enzyme tafazzin. A mutated tafazzin gene disrupts this post-synthetic remodeling and causes Barth syndrome (BTHS), an X-linked human disease (PMID: 16973164). BTHS patients seem to lack acyl specificity and consequently, many potential cardiolipin species can exist (PMID: 16226238).

## Proteins
Phosphatidate cytidylyltransferase 2 (CDS2, O95674); Cardiolipin synthase (CRLS1, Q9UJA2); CDP-diacylglycerol--glycerol-3-phosphate 3-phosphatidyltransferase, mitochondrial (PGS1, Q32NB8); Glycerol-3-phosphate acyltransferase 1, mitochondrial (GPAM, Q9HCL2); Glycerol-3-phosphate dehydrogenase [NAD(+)], cytoplasmic (GPD1, P21695); Phosphatidylglycerophosphatase and protein-tyrosine phosphatase 1 (PTPMT1, Q8WUK0); 1-acyl-sn-glycerol-3-phosphate acyltransferase epsilon (AGPAT5, Q9NUQ2)

## Metabolites
CDP-DG(i-14:0/i-14:0); CDP-DG(i-17:0/i-13:0); CL(i-14:0/i-14:0/i-17:0/i-13:0); Coenzyme A; Cytidine monophosphate; Cytidine triphosphate; Dihydroxyacetone phosphate; Glycerol 3-phosphate; Hydrogen Ion; Isotetradecanoyl-CoA; LPA(i-14:0/0:0); NAD; NADH; PA(i-14:0/i-14:0); PG(i-14:0/i-14:0); PGP(i-14:0/i-14:0); Phosphate; Pyrophosphate; Water

## Reactions and transport
1. NADH + Dihydroxyacetone phosphate + Hydrogen Ion => NAD + Glycerol 3-phosphate; enzyme: Glycerol-3-phosphate dehydrogenase [NAD(+)], cytoplasmic (GPD1)
2. Isotetradecanoyl-CoA + Glycerol 3-phosphate => Coenzyme A + LPA(i-14:0/0:0); enzyme: Glycerol-3-phosphate acyltransferase 1, mitochondrial (GPAM)
3. LPA(i-14:0/0:0) + Isotetradecanoyl-CoA => Coenzyme A + PA(i-14:0/i-14:0); enzyme: 1-acyl-sn-glycerol-3-phosphate acyltransferase epsilon (AGPAT5)
4. PA(i-14:0/i-14:0) + Cytidine triphosphate => CDP-DG(i-14:0/i-14:0) + Pyrophosphate; enzyme: Phosphatidate cytidylyltransferase 2 (CDS2); EC 2.7.7.41
5. CDP-DG(i-14:0/i-14:0) + Glycerol 3-phosphate => Cytidine monophosphate + PGP(i-14:0/i-14:0); enzyme: CDP-diacylglycerol--glycerol-3-phosphate 3-phosphatidyltransferase, mitochondrial (PGS1); EC 2.7.8.5
6. PGP(i-14:0/i-14:0) + Water => PG(i-14:0/i-14:0) + Phosphate; enzyme: Phosphatidylglycerophosphatase and protein-tyrosine phosphatase 1 (PTPMT1)
7. PG(i-14:0/i-14:0) + CDP-DG(i-17:0/i-13:0) => Cytidine monophosphate + CL(i-14:0/i-14:0/i-17:0/i-13:0); enzyme: Cardiolipin synthase (CRLS1)

## Linked pathways
Glycolysis via Dihydroxyacetone phosphate

## References
PMID 16678169, PMID 21173190, PMID 22409430, PMID 18238778, PMID 16460752, PMID 24549054, PMID 7772607, PMID 14702039, PMID 17974005